A KEGG organism pathway
Organism: Geobacillus sp. C56-T3 (Prokaryotes > Bacteria > Bacilli > Geobacillus)
Genes are placed on KEGG's reference pathway by orthology. The organism may not use every step.

Genes
- GC56T3_0203: D-alanine/D-alanine ligase [K01921; EC 6.3.2.4]
- GC56T3_0210: alanine racemase [K01775; EC 5.1.1.1]
- GC56T3_0204: UDP-N-acetylmuramoylalanyl-D-glutamyl-2,6-diaminopimelate/D-alanyl-D-alanyl ligase [K01929; EC 6.3.2.10]
- GC56T3_2456: phospho-N-acetylmuramoyl-pentapeptide-transferase [K01000; EC 2.7.8.13]
- GC56T3_0199: UDP-N-acetylglucosamine--N-acetylmuramyl-(pentapeptide) pyrophosphoryl-undecaprenol N-acetylglucosamine transferase [K02563; EC 2.4.1.227]
- GC56T3_1929: peptidase M15B and M15C DD-carboxypeptidase VanY/endolysin [K07260; EC 3.4.17.14]

The pathway described above: Vancomycin resistance - Geobacillus sp. C56-T3
KEGG pathway gct01502
Class: Human Diseases > Drug resistance: antimicrobial
